A KEGG organism pathway
Organism: Ruminococcus sp. FMB-CY1 (Prokaryotes > Bacteria > Clostridia > Ruminococcus)
Projected from a reference pathway through KEGG orthologs, so not all of it need apply to this organism.
Only part of this genome's gene assignments is listed here.

[Reactions]
  dTDP-4-oxo-6-deoxy-D-glucose <=> dTDP-4-dehydro-beta-L-rhamnose (R06514, EC 5.1.3.13). Catalysed by dTDP-4-dehydrorhamnose 3,5-epimerase: rfbC (LCN94_00585).

Name of this pathway: Streptomycin biosynthesis - Ruminococcus sp. FMB-CY1
KEGG pathway ruc00521
Class: Metabolism > Biosynthesis of other secondary metabolites
